Cardiolipin Biosynthesis CL(13:0/14:0/i-19:0/23:0) (SMP0225831)

Organism: Homo sapiens
Category: Metabolite Pathway / Metabolic

Summary:
Cardiolipin (CL) is an important component of the inner mitochondrial membrane where it constitutes about 20% of the total lipid composition. It is essential for the optimal function of numerous enzymes that are involved in mitochondrial energy metabolism (Wikipedia). Cardiolipin biosynthesis occurs mainly in the mitochondria, but there also exists an alternative synthesis route for CDP-diacylglycerol that takes place in the endoplasmic reticulum. This second route may supplement this pathway. All membrane-localized enzymes are coloured dark green in the image. First, dihydroxyacetone phosphate (or glycerone phosphate) from glycolysis is used by the cytosolic enzyme glycerol-3-phosphate dehydrogenase [NAD(+)] to synthesize sn-glycerol 3-phosphate. Second, the mitochondrial outer membrane enzyme glycerol-3-phosphate acyltransferase esterifies an acyl-group to the sn-1 position of sn-glycerol 3-phosphate to form 1-acyl-sn-glycerol 3-phosphate (lysophosphatidic acid or LPA). Third, the enzyme 1-acyl-sn-glycerol-3-phosphate acyltransferase converts LPA into phosphatidic acid (PA or 1,2-diacyl-sn-glycerol 3-phosphate) by esterifying an acyl-group to the sn-2 position of the glycerol backbone. PA is then transferred to the inner mitochondrial membrane to continue cardiolipin synthesis. Fourth, magnesium-dependent phosphatidate cytidylyltransferase catalyzes the conversion of PA into CDP-diacylglycerol. Fifth, CDP-diacylglycerol--glycerol-3-phosphate 3-phosphatidyltransferase synthesizes phosphatidylglycerophosphate (PGP). Sixth, phosphatidylglycerophosphatase and protein-tyrosine phosphatase dephosphorylates PGP to form phosphatidylglycerol (PG). Last, cardiolipin synthase catalyzes the synthesis of cardiolipin by transferring a phosphatidyl group from a second CDP-diacylglycerol to PG. It requires a divalent metal cation cofactor.

References:
PMID 16678169, PMID 21173190, PMID 22409430, PMID 16460752, PMID 24549054, PMID 7772607, PMID 14702039, PMID 17974005